One subsystem of filtered-Reactions.tbl (DriesClose/Validation-PaRMMoSaHN), a genome-scale metabolic model of an organism or community that the file does not name: 24 reactions and 3 genes.

- CoA + 3-Oxoadipyl-CoA -> Acetyl-CoA + Succinyl-CoA in the cytosol. Succinyl-CoA:acetyl-CoA C-acyltransferase (EC 2.3.1.9, 2.3.1.16), encoded by EGBHEG_13825 or EGBHEG_24725.
- Acetyl-CoA + Propionyl-CoA <-> CoA + 2-Methylacetoacetyl-CoA in the cytosol. acetyl-CoA:propanoyl-CoA 2-C-acetyltransferase (EC 2.3.1.9, 2.3.1.16), encoded by EGBHEG_13825 or EGBHEG_24725.
- Acetyl-CoA + Butyryl-CoA <-> CoA + 3-Oxohexanoyl-CoA in the cytosol. butanoyl-CoA:acetyl-CoA C-butanoyltransferase (EC 2.3.1.9, 2.3.1.16), encoded by EGBHEG_13825 or EGBHEG_24725.
- Acetyl-CoA + Octanoyl-CoA <-> CoA + 3-Oxodecanoyl-CoA in the cytosol. Octanoyl-CoA:acetyl-CoA C-acyltransferase (EC 2.3.1.9, 2.3.1.16), encoded by EGBHEG_13825 or EGBHEG_24725.
- Acetyl-CoA + Myristoyl-CoA <-> CoA + 3-Oxopalmitoyl-CoA in the cytosol. myristoyl-CoA:acetylCoA C-myristoyltransferase (EC 2.3.1.9, 2.3.1.16), encoded by EGBHEG_13825 or EGBHEG_24725.
- Acetyl-CoA + Decanoyl-CoA <-> CoA + 3-Oxododecanoyl-CoA in the cytosol. Decanoyl-CoA:acetyl-CoA C-acyltransferase (EC 2.3.1.9, 2.3.1.16), encoded by EGBHEG_13825 or EGBHEG_24725.
- Acetyl-CoA + Hexanoyl-CoA <-> CoA + 3-Oxooctanoyl-CoA in the cytosol. Hexanoyl-CoA:acetyl-CoA C-acyltransferase (EC 2.3.1.9, 2.3.1.16), encoded by EGBHEG_13825 or EGBHEG_24725.
- CoA + Benzoyl acetyl-CoA <-> H+ + Acetyl-CoA + Benzoyl-CoA in the cytosol. rxn03796 (EC 2.3.1.9, 2.3.1.16), encoded by EGBHEG_13825 or EGBHEG_24725.
- Acetyl-CoA + Acyl-CoA <-> CoA + 3-Oxoacyl-CoA in the cytosol. Acyl-CoA:acetyl-CoA C-acyltransferase (EC 2.3.1.9, 2.3.1.16), encoded by EGBHEG_13825 or EGBHEG_24725.
- Acetyl-CoA + Lauroyl-CoA <-> CoA + 3-Oxotetradecanoyl-CoA in the cytosol. Lauroyl-CoA:acetyl-CoA C-acyltransferase (EC 2.3.1.9, 2.3.1.16), encoded by EGBHEG_13825 or EGBHEG_24725.
- Acetyl-CoA + OPC6-CoA <-> CoA + 3-Oxo-OPC8-CoA in the cytosol. rxn07681 (EC 2.3.1.9, 2.3.1.16), encoded by EGBHEG_13825 or EGBHEG_24725.
- Acetyl-CoA + OPC4-CoA <-> CoA + 3-Oxo-OPC6-CoA in the cytosol. rxn07685 (EC 2.3.1.9, 2.3.1.16), encoded by EGBHEG_13825 or EGBHEG_24725.
- Acetyl-CoA + (+)-7-Isojasmonic acid CoA <-> CoA + 3-Oxo-OPC4-CoA in the cytosol. rxn07689 (EC 2.3.1.9, 2.3.1.16), encoded by EGBHEG_13825 or EGBHEG_24725.
- Acetyl-CoA + (4Z,7Z,10Z,13Z,16Z,19Z)-Docosahexaenoyl-CoA <-> CoA + (6Z,9Z,12Z,15Z,18Z,21Z)-3-Oxotetracosahexa-6,9,12,15,18,21-enoyl-CoA in the cytosol. rxn07727 (EC 2.3.1.9, 2.3.1.16), encoded by EGBHEG_13825 or EGBHEG_24725.
- Acetyl-CoA + (4Z,7Z,10Z,13Z,16Z)-Docosapentaenoyl-CoA <-> CoA + (6Z,9Z,12Z,15Z,18Z)-3-Oxotetracosapenta-6,9,12,15,18-enoyl-CoA in the cytosol. rxn07743 (EC 2.3.1.9, 2.3.1.16), encoded by EGBHEG_13825 or EGBHEG_24725.
- CoA + 7-Methyl-3-oxo-6-octenoyl-CoA <-> Acetyl-CoA + 5-Methylhex-4-enoyl-CoA in the cytosol. 7-methyl-3-oxo-6-octenoyl-CoA:acetyl-CoA C-acyltransferase (EC 2.3.1.9, 2.3.1.16), encoded by EGBHEG_13825 or EGBHEG_24725.
- CoA + 5-Methyl-3-oxo-4-hexenoyl-CoA <-> H+ + Acetyl-CoA + Dimethylacryloyl-CoA in the cytosol. 3-methylcrotonyl-CoA:acetyl-CoA C-acyltransferase (EC 2.3.1.9, 2.3.1.16), encoded by EGBHEG_13825 or EGBHEG_24725.
- CoA + 3alpha,7alpha-Dihydroxy-5beta-24-oxocholestanoyl-CoA -> Propionyl-CoA + Chenodeoxyglycocholoyl-CoA in the cytosol. acetyl-CoA C-acyltransferase, putative / 3-ketoacyl-CoA thiolase, putative (EC 2.3.1.9, 2.3.1.16), encoded by EGBHEG_13825 or EGBHEG_24725.
- CoA + 3-Oxostearoyl-CoA -> H+ + Acetyl-CoA + Palmitoyl-CoA in the cytosol. 3-ketoacyl-CoA thiolase (EC 2.3.1.9, 2.3.1.16), encoded by EGBHEG_13825 or EGBHEG_24725.
- O2 + Palmitoyl-CoA -> H2O2 + (2E)-Hexadecenoyl-CoA in the cytosol. acyl-CoA oxidase (hexadecanoyl-CoA), peroxisomal (EC 1.3.3.6), encoded by EGBHEG_25185.
- H+ + O2 + strcoa -> H2O2 + (2E)-Octadecenoyl-CoA in the cytosol. acyl-CoA oxidase (octadecanoyl-CoA), peroxisomal (EC 1.3.3.6), encoded by EGBHEG_25185.
- O2 + Myristoyl-CoA -> H2O2 + (2E)-Tetradecenoyl-CoA in the cytosol. acyl-CoA oxidase (EC 1.3.3.6), encoded by EGBHEG_25185.
- O2 + Lauroyl-CoA -> H2O2 + (2E)-Dodecenoyl-CoA in the cytosol. acyl-CoA oxidase (dodecanoyl-CoA), peroxisomal (EC 1.3.3.6), encoded by EGBHEG_25185.
- O2 + Decanoyl-CoA -> H2O2 + (2E)-Decenoyl-CoA in the cytosol. acyl-CoA oxidase (decanoyl-CoA), peroxisomal (EC 1.3.3.6), encoded by EGBHEG_25185.

Subsystem: (4Z,7Z,10Z,13Z,16Z)-docosapentaenoate biosynthesis (6-desaturase)